Nicotinate and nicotinamide metabolism in Gardnerella vaginalis
Subsystem of 2702.526 (emmamglass/bacterialvaginosis_interactions), a genome-scale metabolic model of Gardnerella vaginalis. It holds 12 reactions and 11 genes.
The model file names no subsystems; reactions are grouped by the subsystem or pathway that their identifiers have in BiGG, VMH, KEGG or MetaCyc, so a group may be only a fragment of its pathway.
Identifiers like gva:HMPREF0424_0680 are KEGG genes, often of other species, which seem to stand in for this genome's matching genes.

1. Rxnbwi-19.X (rxn38696_c), EC 2.7.1.23
   ATP + NAD ⇌ NADP + ADP + H+  (cytosol)
   Genes: gva:HMPREF0424_0680

2. NAD diphosphatase (rxn38181_c), EC 3.6.1.22, 3.6.1.9
   H2O + NAD → Nicotinamide ribonucleotide + AMP + 2 H+  (cytosol)
   Genes: poc:NCTC13071_01717

3. Atp:Nicotinamide-Nucleotide Adenylyltransferase, Nucleus (rxn35311_c), EC 2.7.7.1, 2.7.7.18
   ATP + Nicotinamide ribonucleotide ⇌ NAD + PPi  (cytosol)
   Genes: gva:HMPREF0424_1016 or mul:MUL_3692

4. Nicotinamide-D-ribonucleotide amidohydrolase (rxn01669_c), EC 3.5.1.42
   H2O + Nicotinamide ribonucleotide ⇌ NH3 + Nicotinate ribonucleotide  (cytosol)
   Genes: gva:HMPREF0424_1022

5. Nicotinate Phosphoribosyltransferase (rxn31946_c), EC 2.4.2.11
   Nicotinate ribonucleotide + PPi ⇌ PRPP + Niacin  (cytosol)
   Genes: gva:HMPREF0424_0330 or aaxa:NCTC10138_01451

6. Nicotinamidase (rxn38280_c), EC 3.5.1.19, 3.5.1.4
   H2O + Nicotinamide ⇌ NH3 + Niacin  (cytosol)
   Genes: tep:TepRe1_1603

7. Deamino-NAD+ nucleotidohydrolase (rxn02154_c), EC 3.6.1.22, 3.6.1.9
   Deamido-NAD + H2O ⇌ AMP + 2 H+ + Nicotinate ribonucleotide  (cytosol)
   Genes: poc:NCTC13071_01717

8. Atp:Nicotinamide-Nucleotide Adenylyltransferase, Nucleus (rxn35310_c), EC 2.7.7.1, 2.7.7.18
   ATP + Nicotinate ribonucleotide → PPi + Deamido-NAD  (cytosol)
   Genes: gva:HMPREF0424_1016 or mul:MUL_3692

9. Nad(+) Synthase (Glutamine-Hydrolysing) (rxn33083_c), EC 6.3.5.1
   H2O + ATP + L-Glutamine + Deamido-NAD → NAD + PPi + AMP + L-Glutamate + 2 H+  (cytosol)
   Genes: gva:HMPREF0424_0887

10. Nicotinate D-ribonucleotide phosphohydrolase (rxn02400_c), EC 3.1.3.5
   H2O + Nicotinate ribonucleotide → Nicotinate D-ribonucleoside + Phosphate  (cytosol)
   Genes: bana:BARAN1_0251

11. Nicotinamide ribonucleotide phosphohydrolase (rxn30860_c), EC 3.1.3.5
   H2O + Nicotinamide ribonucleotide ⇌ Phosphate + N-Ribosylnicotinamide  (cytosol)
   Genes: bana:BARAN1_0251

12. N-ribosylnicotinamide ribohydrolase (rxn15165_c), EC 3.2.2.-, 3.2.2.1
   N-Ribosylnicotinamide + H2O → Nicotinamide + beta-D-Ribofuranose + H+  (cytosol)
   Genes: gvg:HMPREF0421_21146